AGORA2 Clostridium botulinum CB11 1 1: Beta-alanine metabolism
Organism: Clostridium botulinum CB11 1 1
9 reactions and 14 genes.

- Alanopine + Water + Nicotinamide adenine dinucleotide <-> L-alanine + proton + Nicotinamide adenine dinucleotide - reduced + Pyruvate in the cytosol. 2,2-iminodipropanoate:NAD+ oxidoreductase (L-alanine-forming), encoded by WP_017825226.1.
- 2,3-diaminopropionate + Water <-> 2 Ammonium + Pyruvate in the cytosol. 2,3-diaminopropanoate ammonia-lyase, encoded by WP_012450410.1.
- beta-Alanopine + Water + Nicotinamide adenine dinucleotide <-> beta-alanine + proton + Nicotinamide adenine dinucleotide - reduced + Pyruvate in the cytosol. N-(D-1-carboxyethyl)-beta-alanine:NAD+ oxidoreductase(beta-alanine-forming), encoded by H350_RS0114065 or H350_RS0107330.
- Water + N-Acetyl-beta-alanine <-> Acetate + beta-alanine in the cytosol. N-Acetyl-beta-alanine amidohydrolase, encoded by WP_017826011.1 or H350_RS0116655 or WP_012449641.1 or H350_RS0109590.
- 4-Aminobutanal + Water + Nicotinamide adenine dinucleotide -> 4-Aminobutanoate + 2 proton + Nicotinamide adenine dinucleotide - reduced in the cytosol. Aminobutyraldehyde Dehydrogenase (EC 1.2.1.-, 1.2.1.19, 1.2.1.3), encoded by H350_RS0107875 or WP_017825840.1 or WP_012451752.1.
- 4-Aminobutanal + Water + Nicotinamide adenine dinucleotide phosphate <-> 4-Aminobutanoate + 2 proton + Nicotinamide adenine dinucleotide phosphate - reduced in the cytosol. 4-Aminobutyraldehyde:nad[c]+ oxidoreductase (EC 1.2.1.3), encoded by H350_RS0107875 or WP_012451752.1 or WP_017825840.1.
- L-aspartate + proton -> beta-alanine + Carbon dioxide in the cytosol. Aspartate 1-Decarboxylase (EC 4.1.1.11, 4.1.1.15), encoded by 1289590.3.524.peg.
- beta-Alanyl-CoA <-> proton + Ammonium + acryloyl-CoA(4-) in the cytosol. beta-Alanyl-CoA cmmonia-lyase, encoded by H350_RS0116560 or WP_017826785.1.
- beta-Aminopropion aldehyde + Water + Nicotinamide adenine dinucleotide -> beta-alanine + 2 proton + Nicotinamide adenine dinucleotide - reduced in the cytosol. Beta-Aminopropion Aldehyde:NAD+ Oxidoreductase, encoded by WP_012451752.1 or WP_017825840.1 or H350_RS0107875.

Genes: WP_017825226.1, WP_012450410.1, H350_RS0107875, WP_017825840.1, WP_012451752.1, 1289590.3.524.peg, H350_RS0116560, WP_017826785.1, H350_RS0114065, H350_RS0107330, WP_017826011.1, H350_RS0116655, WP_012449641.1, H350_RS0109590